AGORA2 Escherichia coli 2733950: Cell wall biosynthesis
Organism: Escherichia coli 2733950
40 reactions and 42 genes.

1. R07384
   CMP + 2 proton + Plasmenylethanolamine <=> 1-Alkenyl-2-acylglycerol + CDP-ethanolamine(1-)  (cytosol)
   Genes: EC2733950_RS02350 or WP_001505651.1
   MetaNetX MNXR17268

2. Ethanolamine ammonia-lyase, EC 4.3.1.7
   Ethanolamine => Acetaldehyde + Ammonium  (cytosol)
   Genes: (EC2733950_RS14795 or WP_000769961.1) or (EC2733950_RS14790 or WP_000372364.1) or (EC2733950_RS08130 or WP_000423742.1)
   Rhea 15316; KEGG R00749; MetaNetX MNXR97968

3. Ethanolamine phosphorylase, EC 4.99.1.-
   Ethanolamine + hydrogenphosphate => (2-Aminoethyl)phosphonate + Hydrogen peroxide  (cytosol)
   Genes: EC2733950_RS19930
   MetaNetX MNXR15609

4. glucosamine-1-phosphate N-acetyltransferase, EC 2.3.1.157
   Acetyl-CoA + D-Glucosamine 1-phosphate => N-Acetyl-D-glucosamine 1-phosphate + Coenzyme A + proton  (cytosol)
   Genes: 1125635.3.4355_5_4.peg
   MetaNetX MNXR2417

5. glutamine synthetase (uaaAgld), EC 6.3.1.2
   ATP + Ammonium + Undecaprenyl-diphospho-N-acetylmuramoyl-(N-acetylglucosamine)-L-alanyl-D-glutamyl-L-lysyl-D-alanyl-D-alanine => ADP + proton + hydrogenphosphate + Undecaprenyl-diphospho-N-acetylmuramoyl-(N-acetylglucosamine)-L-alanyl-D-glutaminyl-L-lysyl-D-alanyl-D-alanine  (cytosol)
   Genes: WP_001506443.1 or EC2733950_RS22755
   MetaNetX MNXR83019

6. 3-hydroxybutyryl-CoA dehydrogenase, EC 1.1.1.157
   3-hydroxyadipyl-CoA + Nicotinamide adenine dinucleotide => 2 proton + Nicotinamide adenine dinucleotide - reduced + 3-Oxoadipyl-CoA  (cytosol)

7. Hexadecanoyl(palmitoyl)-glycerol-3-phosphate O-acyltransferase
   Glycerol 3-phosphate + fa6coa,Iso-C16:0 CoA Isohexadecanoyl-CoA <=> 1-hexadecanoyl-sn-glycerol 3-phosphate + Coenzyme A  (cytosol)
   Genes: (EC2733950_RS23655 or WP_001272796.1) or (EC2733950_RS18655 and EC2733950_RS07920)
   MetaNetX MNXR80496

8. phosphoglucosamine mutase, EC 5.4.2.10
   D-Glucosamine 1-phosphate <=> D-Glucosamine 6-phosphate  (cytosol)
   Genes: 1125635.3.3812_3.peg
   MetaNetX MNXR4183

9. Stearoyl-glycerol-3-phosphate O-acyltransferase
   Glycerol 3-phosphate + Stearoyl-CoA (n-C18:0CoA) => 1-octadecanoyl-sn-glycerol 3-phosphate + Coenzyme A  (cytosol)
   Genes: (EC2733950_RS23655 or WP_001272796.1) or (EC2733950_RS07920 and EC2733950_RS18655)
   MetaNetX MNXR92341

10. Tetradecanoyl-CoA(myristoyl)-glycerol-3-phosphate O-acyltransferase
   Glycerol 3-phosphate + Tetradecanoyl-CoA (n-C14:0CoA) <=> 1-tetradecanoyl-sn-glycerol 3-phosphate + Coenzyme A  (cytosol)
   Genes: (WP_001272796.1 or EC2733950_RS23655) or (EC2733950_RS07920 and EC2733950_RS18655)
   MetaNetX MNXR28660

11. dTDP-4-amino-4,6-dideoxy-D-glucose transaminase, EC 2.6.1.59
   dTDP-4-dehydro-6-deoxy-alpha-D-glucose(2-) + L-glutamate => 2-Oxoglutarate + dTDP-4-amino-4,6-dideoxy-D-galactose  (cytosol)
   Genes: EC2733950_RS22280
   MetaNetX MNXR76035

12. dTDP-4-amino-4,6-dideoxy-D-glucose acetyltransferase, EC 2.3.1.210
   Acetyl-CoA + dTDP-4-amino-4,6-dideoxy-D-galactose => Coenzyme A + dTDP-4-acetamido-4,6-dideoxy-D-galactose + proton  (cytosol)
   Genes: EC2733950_RS22275
   MetaNetX MNXR94268

13. DTDP-4-Dehydrorhamnose 3, 5-Epimerase, EC 5.1.3.13
   dTDP-4-dehydro-6-deoxy-alpha-D-glucose(2-) => dTDP-4-dehydro-6-deoxy-L-mannose(2-)  (cytosol)
   Genes: WP_001100810.1 or EC2733950_RS12740
   MetaNetX MNXR74752

14. myristoyl-lipoteichoic acid synthesis (n=24), linked, N-acetylglucosamine substituted, EC 2.7.8.-
   Myristoyllipoteichoic acid (n=24), linked, unsubstituted + 24 UDP-N-acetyl-alpha-D-glucosamine(2-) <=> 24 proton + Myristoyllipoteichoic acid (n=24), linked, N-acetyl-D-glucosamine + 24 UDP  (cytosol)
   Genes: EC2733950_RS22245
   MetaNetX MNXR67455

15. palmitoyl-lipoteichoic acid synthesis (n=24), linked, N-acetylglucosamine substituted, EC 2.7.8.-
   Palmitoyllipoteichoic acid (n=24), linked, unsubstituted + 24 UDP-N-acetyl-alpha-D-glucosamine(2-) <=> 24 proton + Palmitoyllipoteichoic acid (n=24), linked, N-acetyl-D-glucosamine + 24 UDP  (cytosol)
   Genes: EC2733950_RS22245
   MetaNetX MNXR67454

16. stearoyl-lipoteichoic acid synthesis (n=24), linked, N-acetylglucosamine substituted, EC 2.7.8.-
   Stearoyllipoteichoic acid (n=24), linked, unsubstituted + 24 UDP-N-acetyl-alpha-D-glucosamine(2-) <=> 24 proton + Stearoyllipoteichoic acid (n=24), linked, N-acetyl-D-glucosamine + 24 UDP  (cytosol)
   Genes: EC2733950_RS22245
   MetaNetX MNXR67456

17. anteisopentadecanoyl-lipoteichoic acid synthesis (n=24), linked, N-acetylglucosamine substituted, EC 2.7.8.-
   Anteisopentadecanoyllipoteichoic acid (n=24), linked, unsubstituted + 24 UDP-N-acetyl-alpha-D-glucosamine(2-) <=> Anteisopentadecanoyllipoteichoic acid (n=24), linked, N-acetyl-D-glucosamine + 24 proton + 24 UDP  (cytosol)
   Genes: EC2733950_RS22245
   MetaNetX MNXR67461

18. anteisoheptadecanoyl-lipoteichoic acid synthesis (n=24), linked, N-acetylglucosamine substituted, EC 2.7.8.-
   Anteisoheptadecanoyllipoteichoic acid (n=24), linked, unsubstituted + 24 UDP-N-acetyl-alpha-D-glucosamine(2-) <=> Anteisoheptadecanoyllipoteichoic acid (n=24), linked, N-acetyl-D-glucosamine + 24 proton + 24 UDP  (cytosol)
   Genes: EC2733950_RS22245
   MetaNetX MNXR67458

19. isotetradecanoyl-lipoteichoic acid synthesis (n=24), linked, N-acetylglucosamine substituted, EC 2.7.8.-
   Isotetradecanoyllipoteichoic acid (n=24), linked, unsubstituted + 24 UDP-N-acetyl-alpha-D-glucosamine(2-) <=> 24 proton + Isotetradecanoyllipoteichoic acid (n=24), linked, N-acetyl-D-glucosamine + 24 UDP  (cytosol)
   Genes: EC2733950_RS22245
   MetaNetX MNXR67459

20. isopentadecanoyl-lipoteichoic acid synthesis (n=24), linked, N-acetylglucosamine substituted, EC 2.7.8.-
   Isopentadecanoyllipoteichoic acid (n=24), linked, unsubstituted + 24 UDP-N-acetyl-alpha-D-glucosamine(2-) <=> 24 proton + Isopentadecanoyllipoteichoic acid (n=24), linked, N-acetyl-D-glucosamine + 24 UDP  (cytosol)
   Genes: EC2733950_RS22245
   MetaNetX MNXR67460

21. isohexadecanoyl-lipoteichoic acid synthesis (n=24), linked, N-acetylglucosamine substituted, EC 2.7.8.-
   Isohexadecanoyllipoteichoic acid (n=24), linked, unsubstituted + 24 UDP-N-acetyl-alpha-D-glucosamine(2-) <=> 24 proton + Isohexadecanoyllipoteichoic acid (n=24), linked, N-acetyl-D-glucosamine + 24 UDP  (cytosol)
   Genes: EC2733950_RS22245
   MetaNetX MNXR67462

22. isoheptadecanoyl-lipoteichoic acid synthesis (n=24), linked, N-acetylglucosamine substituted, EC 2.7.8.-
   Isoheptadecanoyllipoteichoic acid (n=24), linked, unsubstituted + 24 UDP-N-acetyl-alpha-D-glucosamine(2-) <=> 24 proton + Isoheptadecanoyllipoteichoic acid (n=24), linked, N-acetyl-D-glucosamine + 24 UDP  (cytosol)
   Genes: EC2733950_RS22245
   MetaNetX MNXR67457

23. teichuronic acid n=45 unlinked GalNAc-GlcA repeated
   45 UDP-N-acetyl-D-galactosamine(2-) + 45 UDP-D-glucuronate <=> 45 proton + teichuronic acid (GlcA + GalNac, 45 repeating unit) + 45 UDP + 45 UMP  (cytosol)
   Genes: unknown gene and EC2733950_RS12735 and unknown genes
   MetaNetX MNXR67395

24. UDP-N-acetylenolpyruvoylglucosamine reductase, EC 1.1.1.158
   proton + Nicotinamide adenine dinucleotide phosphate - reduced + UDP-N-acetyl-3-O-(1-carboxyvinyl)-D-glucosamine => Nicotinamide adenine dinucleotide phosphate + UDP-N-acetylmuramate  (cytosol)
   Genes: WP_001016666.1 or EC2733950_RS22625
   MetaNetX MNXR55988

25. UDP-N-acetylmuramoyl-L-alanine synthetase, EC 6.3.2.8
   L-alanine + ATP + UDP-N-acetylmuramate => ADP + proton + hydrogenphosphate + UDP-N-acetylmuramoyl-L-alanine  (cytosol)
   Genes: EC2733950_RS02370 or (WP_001400106.1 or WP_000919231.1)
   MetaNetX MNXR55986

26. UDP-N-acetylmuramoyl-L-alanyl-D-glutamate synthetase, EC 6.3.2.9
   ATP + D-Glutamate + UDP-N-acetylmuramoyl-L-alanine => ADP + proton + hydrogenphosphate + UDP-N-acetylmuramoyl-L-alanyl-D-glutamate  (cytosol)
   Genes: EC2733950_RS02355
   MetaNetX MNXR5205

27. UDP-N-acetylmuramoyl-L-alanyl-D-glutamate:L-lysine ligase
   ATP + L-lysine + UDP-N-acetylmuramoyl-L-alanyl-D-glutamate <=> ADP + proton + hydrogenphosphate + UDP-N-acetylmuramoyl-L-alanyl-alpha-D-glutamyl-L-lysine  (cytosol)
   Genes: WP_001426031.1 or EC2733950_RS17240

28. UDP-N-acetylmuramoyl-L-alanyl-D-glutamyl-meso-2,6-diaminopimelate synthetase, EC 6.3.2.13
   meso-2,6-Diaminoheptanedioate + ATP + UDP-N-acetylmuramoyl-L-alanyl-D-glutamate => ADP + proton + hydrogenphosphate + UDP-N-acetylmuramoyl-L-alanyl-D-gamma-glutamyl-meso-2,6-diaminopimelate  (cytosol)
   Genes: EC2733950_RS02340
   MetaNetX MNXR5186

29. UDP-N-acetylmuramoyl-L-alanyl-D-glutamyl-meso-2,6-diaminopimeloyl-D-alanyl-D-alanine synthetase, EC 6.3.2.15
   D-Alanyl-D-alanine + ATP + UDP-N-acetylmuramoyl-L-alanyl-D-gamma-glutamyl-meso-2,6-diaminopimelate => ADP + proton + hydrogenphosphate + UDP-N-acetylmuramoyl-L-alanyl-D-glutamyl-meso-2,6-diaminopimeloyl-D-alanyl-D-alanine  (cytosol)
   MetaNetX MNXR5251

30. phospho-N-acetylmuramoyl-pentapeptide-transferase (meso-2,6-diaminopimelate), EC 2.7.8.13
   Undecaprenyl phosphate + UDP-N-acetylmuramoyl-L-alanyl-D-glutamyl-meso-2,6-diaminopimeloyl-D-alanyl-D-alanine => Undecaprenyl-diphospho-N-acetylmuramoyl-L-alanyl-D-glutamyl-meso-2,6-diaminopimeloyl-D-alanyl-D-alanine + UMP  (cytosol)
   Genes: EC2733950_RS02350 or WP_001505651.1
   MetaNetX MNXR4101

31. UDP-N-acetylglucosamine-N-acetylmuramyl-(pentapeptide)pyrophosphoryl-undecaprenol N-acetylglucosamine transferase, EC 2.4.1.227
   UDP-N-acetyl-alpha-D-glucosamine(2-) + Undecaprenyl-diphospho-N-acetylmuramoyl-L-alanyl-D-glutamyl-meso-2,6-diaminopimeloyl-D-alanyl-D-alanine => proton + Undecaprenyl-diphospho-N-acetylmuramoyl-(N-acetylglucosamine)-L-ala-D-glu-meso-2,6-diaminopimeloyl-D-ala-D-ala + UDP  (cytosol)
   Genes: EC2733950_RS02365 or WP_001511413.1
   MetaNetX MNXR55985

32. glutamine synthetase (uaagmda), EC 6.3.1.2
   ATP + Ammonium + Undecaprenyl-diphospho-N-acetylmuramoyl-(N-acetylglucosamine)-L-ala-D-glu-meso-2,6-diaminopimeloyl-D-ala-D-ala => ADP + proton + hydrogenphosphate + Undecaprenyl-diphospho-N-acetylmuramoyl-(N-acetylglucosamine)-L-alanyl-D-glutaminyl-meso-2,6-diaminopimeloyl-D-alanyl-D-alanine  (cytosol)
   Genes: EC2733950_RS22755 or WP_001506443.1
   MetaNetX MNXR83021

33. Peptidoglycan subunit synthesis
   Peptidoglycan polymer (n-1 subunits) + proton + Undecaprenyl-diphospho-N-acetylmuramoyl-(N-acetylglucosamine)-L-ala-D-glu-meso-2,6-diaminopimeloyl-D-ala-D-ala => Peptidoglycan polymer (n subunits) + Carbon dioxide + Undecaprenyl diphosphate  (cytosol)
   Genes: EC2733950_RS28260 or EC2733950_RS02690 or EC2733950_RS20075
   MetaNetX MNXR67415

34. undecaprenyl-diphosphatase, EC 3.6.1.27
   Water + Undecaprenyl diphosphate => proton + hydrogenphosphate + Undecaprenyl phosphate  (cytosol)
   Genes: WP_001295291.1 or WP_001281927.1 or EC2733950_RS18645
   MetaNetX MNXR55989

35. UDP-N-acetylglucosamine:undecaprenylphosphate N-acetylglucosamine -1-phosphate transferase, EC 2.7.8.33
   UDP-N-acetyl-alpha-D-glucosamine(2-) + Undecaprenyl phosphate => UMP + Undecaprenyl diphospho N-acetyl-glucosamine  (cytosol)
   Genes: EC2733950_RS22245
   MetaNetX MNXR81467

36. phospho-N-acetylmuramoyl-pentapeptide-transferase (gamma-glutamate), EC 2.7.8.13
   UDP-N-acetylmuramoyl-L-alanyl-gamma-D-glutamyl-L-lysyl-D-alanyl-D-alanine + Undecaprenyl phosphate => Undecaprenyl-diphospho-N-acetylmuramoyl-L-alanyl-gamma-D-glutamyl-L-lysyl-D-alanyl-D-alanine + UMP  (cytosol)
   Genes: WP_001505651.1 or EC2733950_RS02350
   MetaNetX MNXR55822

37. UDP-N-acetylglucosamine-N-acetylmuramyl-(pentapeptide)pyrophosphoryl-undecaprenol N-acetylglucosamine transferase, EC 2.4.1.227
   Undecaprenyl-diphospho-N-acetylmuramoyl-L-alanyl-gamma-D-glutamyl-L-lysyl-D-alanyl-D-alanine + UDP-N-acetyl-alpha-D-glucosamine(2-) => proton + Undecaprenyl-diphospho-N-acetylmuramoyl-(N-acetylglucosamine)-L-alanyl-gamma-D-glutamyl-L-lysyl-D-alanyl-D-alanine + UDP  (cytosol)
   Genes: WP_001511413.1 or EC2733950_RS02365
   MetaNetX MNXR55984

38. glutamine synthetase (uaaGgla), EC 6.3.1.2
   ATP + Ammonium + Undecaprenyl-diphospho-N-acetylmuramoyl-(N-acetylglucosamine)-L-alanyl-gamma-D-glutamyl-L-lysyl-D-alanyl-D-alanine => ADP + proton + hydrogenphosphate + Undecaprenyl-diphospho-N-acetylmuramoyl-(N-acetylglucosamine)-L-alanyl-D-isoglutaminyl-L-lysyl-D-alanyl-D-alanine  (cytosol)
   Genes: EC2733950_RS22755 or WP_001506443.1
   MetaNetX MNXR83020

39. Undecaprenyl diphosphate synthase, EC 2.5.1.31
   Farnesyl diphosphate + 8 Isopentenyl diphosphate => 8 Diphosphate + Undecaprenyl diphosphate  (cytosol)
   Genes: EC2733950_RS02810
   MetaNetX MNXR55990

40. URFGTT, EC 2.1.1.-
   2-Octaprenyl-6-methoxy-1,4-benzoquinone + S-Adenosyl-L-methionine => 2-Octaprenyl-3-methyl-6-methoxy-1,4-benzoquinone + S-Adenosyl-L-homocysteine + proton  (cytosol)
   Genes: 1125635.3.4452_13.peg
   MetaNetX MNXR56039

Genes: EC2733950_RS22245, WP_001426031.1, EC2733950_RS17240, EC2733950_RS02350, WP_001505651.1, EC2733950_RS14795, WP_000769961.1, EC2733950_RS14790, WP_000372364.1, EC2733950_RS08130, WP_000423742.1, EC2733950_RS19930, 1125635.3.4355_5_4.peg, WP_001506443.1, EC2733950_RS22755, EC2733950_RS23655, WP_001272796.1, EC2733950_RS18655, EC2733950_RS07920, EC2733950_RS28260, EC2733950_RS02690, EC2733950_RS20075, 1125635.3.3812_3.peg, EC2733950_RS22275, EC2733950_RS22280, WP_001100810.1, EC2733950_RS12740, EC2733950_RS12735, EC2733950_RS02340, WP_001511413.1, EC2733950_RS02365, EC2733950_RS02355, EC2733950_RS02370, WP_001400106.1, WP_000919231.1, WP_001016666.1, EC2733950_RS22625, WP_001295291.1, WP_001281927.1, EC2733950_RS18645, EC2733950_RS02810, 1125635.3.4452_13.peg